One subsystem of Lactobacillus salivarius strain KLW001 (Tjmoutinho/Lactobacillus), a genome-scale metabolic model of Ligilactobacillus salivarius: 4 reactions and 4 genes.
The model file names no subsystems; reactions are grouped by the subsystem or pathway that their identifiers have in BiGG, VMH, KEGG or MetaCyc, so a group may be only a fragment of its pathway.

1. 2-phenylacetamide amidohydrolase, EC 3.5.1.4
   H2O + H+ + 2-Phenylacetamide <=> NH3 + PACT  (cytosol)
   Genes: 1624__SBML_DOTJSBML_DOT__peg_._544

2. acetaldehyde:NAD+ oxidoreductase (CoA-acetylating), EC 1.2.1.10
   NAD + CoA + Acetaldehyde <=> NADH + Acetyl-CoA + H+  (cytosol)
   Genes: 1624__SBML_DOTJSBML_DOT__peg_._563

3. (S)-3-hydroxyacyl-CoA:NAD+ oxidoreductase, EC 1.1.1.157, 1.1.1.35
   NAD + 4 H+ + (3S)-3-Hydroxyadipyl-CoA <=> NADH + 3-Oxoadipyl-CoA  (cytosol)
   Genes: 1624__SBML_DOTJSBML_DOT__peg_._428 or 1624__SBML_DOTJSBML_DOT__peg_._428

4. L-Phenylalanine:2-oxoglutarate aminotransferase, EC 2.6.1.1, 2.6.1.5, 2.6.1.57
   2-Oxoglutarate + L-Phenylalanine <=> L-Glutamate + Phenylpyruvate  (cytosol)
   Genes: 1624__SBML_DOTJSBML_DOT__peg_._1726

Subsystem: Phenylalanine metabolism